Vitamin B12 metabolism in Bacteroides pectinophilus ATCC 43243
Subsystem of AGORA 1.03 Bacteroides pectinophilus ATCC 43243, a genome-scale metabolic model of Bacteroides pectinophilus ATCC 43243. It holds 28 reactions and 14 genes.

1. Cobinamide adenyltransferase, EC 2.5.1.17
   ATP + Cobinamide + proton ⇌ Adenosyl cobinamide + triphosphate(5-)  (cytosol)
   Genes: 483218.5.peg.1167

2. Adenosyl cobinamide kinase, EC 2.7.1.156
   Adenosyl cobinamide + ATP → Adenosyl cobinamide phosphate + ADP + proton  (cytosol)
   Genes: 483218.5.peg.1161

3. Adenosyl cobinamide phosphate guanyltransferase, EC 2.7.7.62
   Adenosyl cobinamide phosphate + GTP + proton → Adenosine-GDP-cobinamide + Diphosphate  (cytosol)
   Genes: 483218.5.peg.1161

4. Adenosylcobalamin 5-phosphate synthase, EC 2.7.8.26
   Adenosine-GDP-cobinamide + N1-(alpha-D-ribosyl)-5,6-dimethylbenzimidazole → Adenosylcobalamin + GMP + proton  (cytosol)
   Genes: 483218.5.peg.1162

5. cob(I)alamin adenosyltransferase, EC 2.5.1.17
   ATP + Cob(I)alamin + proton ⇌ Adenosylcobalamin + triphosphate(5-)  (cytosol)
   Genes: 483218.5.peg.1167

6. Adenosyl cobinamide kinase (GTP)
   Adenosyl cobinamide + GTP → Adenosyl cobinamide phosphate + GDP + proton  (cytosol)
   Genes: 483218.5.peg.1161

7. precorrin-3B C17-methyltransferase, EC 2.1.1.131
   S-Adenosyl-L-methionine + Precorrin 3B → S-Adenosyl-L-homocysteine + 3 proton + Precorrin 4  (cytosol)
   Genes: 483218.5.peg.441

8. precorrin-4 C11-methyltransferase, EC 2.1.1.133
   S-Adenosyl-L-methionine + Precorrin 4 → S-Adenosyl-L-homocysteine + proton + Precorrin 5  (cytosol)
   Genes: 483218.5.peg.439

9. precorrin-6A reductase, EC 1.3.1.54
   proton + Nicotinamide adenine dinucleotide phosphate - reduced + Precorrin 6A → Nicotinamide adenine dinucleotide phosphate + Precorrin 6B  (cytosol)
   Genes: 483218.5.peg.442

10. precorrin-8X methylmutase, EC 5.4.99.61
   proton + Precorrin 8 → Hydrogenobyrinate  (cytosol)
   Genes: 483218.5.peg.632

11. Hydrogenobyrinate  <=> Hydrogenobyrinate a,c diamide
   2 ATP + 2 L-glutamine + Water + Hydrogenobyrinate → 2 ADP + 2 L-glutamate(1-) + proton + Hydrogenobyrinate a,c diamide + Diphosphate  (cytosol)
   Genes: 483218.5.peg.1158 and 483218.5.peg.1159

12. alpha-ribazole 5-phosphate phosphatase, EC 3.1.3.73
   N1-(5-Phospho-alpha-D-ribosyl)-5,6-dimethylbenzimidazole + Water → hydrogenphosphate + N1-(alpha-D-ribosyl)-5,6-dimethylbenzimidazole  (cytosol)
   Genes: 483218.5.peg.1164

13. uroporphyrinogen methyltransferase, EC 2.1.1.107
   2 S-Adenosyl-L-methionine + Uroporphyrinogen III → 2 S-Adenosyl-L-homocysteine + dihydrosirohydrochlorin + proton  (cytosol)

14. sirohydrochlorin dehydrogenase (NAD), EC 1.3.1.76
   dihydrosirohydrochlorin + Nicotinamide adenine dinucleotide → proton + Nicotinamide adenine dinucleotide - reduced + sirohydrochlorin  (cytosol)

15. sirohydrochlorin cobaltochelatase, irreversible
   Co2+ + sirohydrochlorin → cobalt-precorrin 2 + proton  (cytosol)
   Genes: 483218.5.peg.443

16. precorrin-2 C20-methyltransferase, EC 2.1.1.151
   S-Adenosyl-L-methionine + cobalt-precorrin 2 → S-Adenosyl-L-homocysteine + cobalt-precorrin 3 + proton  (cytosol)
   Genes: 483218.5.peg.1161 or 483218.5.peg.1161 or 483218.5.peg.443

17. precorrin-3B C17-methyltransferase, EC 2.1.1.131
   S-Adenosyl-L-methionine + cobalt-precorrin 3 → S-Adenosyl-L-homocysteine + cobalt-precorrin 4  (cytosol)
   Genes: 483218.5.peg.441

18. precorrin-4 C11-methyltransferase, EC 2.1.1.133
   S-Adenosyl-L-methionine + cobalt-precorrin 4 → S-Adenosyl-L-homocysteine + cobalt-precorrin 5 + proton  (cytosol)
   Genes: 483218.5.peg.439

19. precorrin-5 C1-methyltransferase, EC 2.1.1.-
   S-Adenosyl-L-methionine + cobalt-precorrin 5 + Water → acetaldehyde + S-Adenosyl-L-homocysteine + cobalt-precorrin 6 + proton  (cytosol)
   Genes: 483218.5.peg.636

20. precorrin-6A reductase, EC 1.3.1.54
   cobalt-precorrin 6 + proton + Nicotinamide adenine dinucleotide phosphate - reduced → cobalt-dihydro-precorrin 6 + Nicotinamide adenine dinucleotide phosphate  (cytosol)
   Genes: 483218.5.peg.442

21. precorrin-6Y C5,15-methyltransferase (decarboxylating), EC 2.1.1.132
   2 S-Adenosyl-L-methionine + cobalt-dihydro-precorrin 6 → 2 S-Adenosyl-L-homocysteine + carbon dioxide + cobalt-precorrin 8 + proton  (cytosol)
   Genes: 483218.5.peg.442

22. precorrin-8X methylmutase, EC 5.4.99.60
   cobalt-precorrin 8 ⇌ Cobyrinate  (cytosol)
   Genes: 483218.5.peg.632

23. Cob(II)yrinate a,c-diamide synthase (glutamine-hydrolysing)
   2 ATP + Cobyrinate + 2 L-glutamine + Water → 2 ADP + Cob(II)yrinate a,c diamide + 2 L-glutamate(1-) + proton + Diphosphate  (cytosol)
   Genes: 483218.5.peg.1158 and 483218.5.peg.1159

24. cob(II)yrinic acid a,c-diamide reductase
   2 Cob(II)yrinate a,c diamide + Nicotinamide adenine dinucleotide - reduced → 2 Cob(I)yrinate a,c diamide + proton + Nicotinamide adenine dinucleotide  (cytosol)
   Genes: 483218.5.peg.1158 or 483218.5.peg.1159

25. cob(I)yrinic acid a,c-diamide adenosyltransferase, EC 2.5.1.17
   ATP + Cob(I)yrinate a,c diamide + proton → Adenosyl cobyrinate diamide + triphosphate(5-)  (cytosol)
   Genes: 483218.5.peg.1167

26. adenosylcobyric acid synthase (glutamine-hydrolysing), EC 6.3.5.10
   Adenosyl cobyrinate diamide + 4 ATP + 4 L-glutamine + 4 Water → adenosyl-cobyric acid + 4 ADP + 4 L-glutamate(1-) + 4 proton + 4 hydrogenphosphate  (cytosol)
   Genes: 483218.5.peg.1166

27. adenosylcobinamide-phosphate synthase, EC 6.3.1.10
   adenosyl-cobyric acid + 1-Aminopropan-2-ol + ATP → Adenosyl cobinamide + ADP + proton + hydrogenphosphate  (cytosol)
   Genes: 483218.5.peg.1165

28. adenosylcobinamide-phosphate synthase, EC 6.3.1.10
   adenosyl-cobyric acid + D-1-Aminopropan-2-ol O-phosphate + ATP → Adenosyl cobinamide phosphate + ADP + proton + hydrogenphosphate  (cytosol)
   Genes: 483218.5.peg.1165